One subsystem of Lactobacillus salivarius strain KLF005 (Tjmoutinho/Lactobacillus), a genome-scale metabolic model of Ligilactobacillus salivarius: 7 reactions and 3 genes.
The model file names no subsystems; reactions are grouped by the subsystem or pathway that their identifiers have in BiGG, VMH, KEGG or MetaCyc, so a group may be only a fragment of its pathway.

1. GTP 8,9-hydrolase, EC 3.5.4.16
   H2O + GTP => Formamidopyrimidine nucleoside triphosphate  (cytosol)
   Genes: 1624__SBML_DOTYSBML_DOT__peg_._314

2. formamidopyrimidine nucleoside triphosphate amidohydrolase, EC 3.5.4.16
   H2O + Formamidopyrimidine nucleoside triphosphate <=> Formate + H+ + 2,5-Diaminopyrimidine nucleoside triphosphate  (cytosol)
   Genes: 1624__SBML_DOTYSBML_DOT__peg_._314

3. 2,5-Diaminopyrimidine nucleoside triphosphate mutase, EC 3.5.4.16
   2,5-Diaminopyrimidine nucleoside triphosphate <=> 2,5-Diamino-6-(5'-triphosphoryl-3',4'-trihydroxy-2'-oxopentyl)- amino-4-oxopyrimidine  (cytosol)
   Genes: 1624__SBML_DOTYSBML_DOT__peg_._314

4. 2-Amino-4-hydroxy-6-(erythro-1,2,3-trihydroxypropyl) dihydropteridine triphosphate hydrolase, EC 3.5.4.16
   2,5-Diamino-6-(5'-triphosphoryl-3',4'-trihydroxy-2'-oxopentyl)- amino-4-oxopyrimidine => H2O + 7,8-Dihydroneopterin 3'-triphosphate  (cytosol)
   Genes: 1624__SBML_DOTYSBML_DOT__peg_._314

5. 2-Amino-4-hydroxy-6-(erythro-1,2,3-trihydroxypropyl) dihydropteridine triphosphate phosphohydrolase (alkaline optimum), EC 3.1.3.1
   3 H2O + 7,8-Dihydroneopterin 3'-triphosphate => 3 Phosphate + 3 H+ + Dihydroneopterin  (cytosol)
   Genes: 1624__SBML_DOTYSBML_DOT__peg_._57

6. 7,8-dihydropteroate:L-glutamate ligase (ADP-forming), EC 6.3.2.12, 6.3.2.17
   ATP + L-Glutamate + Dihydropteroate => ADP + Phosphate + H+ + Dihydrofolate  (cytosol)
   Genes: 1624__SBML_DOTYSBML_DOT__peg_._1442 and 1624__SBML_DOTYSBML_DOT__peg_._1442

7. Tetrahydrofolate:L-glutamate gamma-ligase (ADP-forming), EC 6.3.2.17
   ATP + L-Glutamate + Tetrahydrofolate => ADP + Phosphate + H+ + THF-L-glutamate  (cytosol)
   Genes: 1624__SBML_DOTYSBML_DOT__peg_._1442 and 1624__SBML_DOTYSBML_DOT__peg_._1442

Genes: 1624__SBML_DOTYSBML_DOT__peg_._314, 1624__SBML_DOTYSBML_DOT__peg_._57, 1624__SBML_DOTYSBML_DOT__peg_._1442

Subsystem: Folate biosynthesis